Path2Models BMID000000141907: genome-scale metabolic model of Caldilinea aerophila (strain DSM 14535 / JCM 11387 / NBRC 104270 / STL-6-O1)
Generated automatically from KEGG and MetaCyc with the SuBliMinaL Toolbox for the Path2Models project (PMID 24180668). The file also holds 1057 placeholder transport steps without genes, one for each metabolite, which are not listed.

The model has 1002 reactions, 2056 metabolites and 644 genes. Metabolites by compartment: intracellular 1012, extracellular 1011, biomass 33.
The model assigns no subsystems; reactions are grouped by the KEGG pathway of their KEGG reaction, so a group may be only a fragment of its pathway. Arrows are two-way because the pipeline did not curate directions.

Subsystems (reactions, genes):
- Purine metabolism: 83, 57
- Pyrimidine metabolism: 66, 39
- Porphyrin and chlorophyll metabolism: 45, 34
- Arginine and proline metabolism: 40, 35
- Glycolysis / Gluconeogenesis: 39, 66
- Amino sugar and nucleotide sugar metabolism: 39, 51
- Pyruvate metabolism: 35, 53
- Fatty acid biosynthesis: 35, 14
- Cysteine and methionine metabolism: 35, 28
- Methane metabolism: 34, 62
- Carbon fixation pathways in prokaryotes: 29, 55
- Phenylalanine, tyrosine and tryptophan biosynthesis: 29, 21
- Reactions with no subsystem: 27, 43
- Pentose phosphate pathway: 26, 32
- Glyoxylate and dicarboxylate metabolism: 26, 30
- Alanine, aspartate and glutamate metabolism: 26, 24
- Citrate cycle (TCA cycle): 25, 35
- Glycine, serine and threonine metabolism: 25, 37
- Nitrogen metabolism: 25, 16
- Aminoacyl-tRNA biosynthesis: 25, 26
- Galactose metabolism: 24, 29
- Valine, leucine and isoleucine degradation: 24, 34
- Valine, leucine and isoleucine biosynthesis: 24, 17
- Carbon fixation in photosynthetic organisms: 21, 23
- Starch and sucrose metabolism: 20, 29
- Propanoate metabolism: 19, 22
- Lysine biosynthesis: 19, 19
- Fructose and mannose metabolism: 18, 19
- Fatty acid degradation: 18, 9
- One carbon pool by folate: 16, 12
- Phenylalanine metabolism: 15, 12
- Inositol phosphate metabolism: 14, 15
- Fatty acid elongation: 14, 7
- Peptidoglycan biosynthesis: 14, 10
- Selenocompound metabolism: 14, 14
- Pantothenate and CoA biosynthesis: 13, 15
- Histidine metabolism: 13, 14
- Nicotinate and nicotinamide metabolism: 13, 7
- Butanoate metabolism: 12, 25
- Ubiquinone and other terpenoid-quinone biosynthesis: 12, 11
- Glycerophospholipid metabolism: 12, 17
- Carotenoid biosynthesis: 12, 3
- Terpenoid backbone biosynthesis: 11, 11
- Tryptophan metabolism: 10, 10
- Cyanoamino acid metabolism: 10, 7
- Glycerolipid metabolism: 10, 20
- Pentose and glucuronate interconversions: 9, 18
- Glutathione metabolism: 9, 6
- Benzoate degradation: 9, 10
- Sulfur metabolism: 9, 7
- Streptomycin biosynthesis: 9, 18
- Thiamine metabolism: 9, 8
- Folate biosynthesis: 9, 9
- Xylene degradation: 8, 5
- Chlorocyclohexane and chlorobenzene degradation: 8, 3
- Biotin metabolism: 8, 9
- Tyrosine metabolism: 7, 7
- Dioxin degradation: 7, 4
- Vitamin B6 metabolism: 7, 7
- Aminobenzoate degradation: 6, 6
- beta-Alanine metabolism: 6, 6
- Biosynthesis of unsaturated fatty acids: 5, 10
- D-Glutamine and D-glutamate metabolism: 5, 8
- C5-Branched dibasic acid metabolism: 5, 9
- Lipopolysaccharide biosynthesis: 5, 3
- Lysine degradation: 4, 6
- Polyketide sugar unit biosynthesis: 4, 5
- Chloroalkane and chloroalkene degradation: 4, 3
- Lipoic acid metabolism: 4, 2
- Phenylpropanoid biosynthesis: 4, 4
- Ascorbate and aldarate metabolism: 3, 3
- Atrazine degradation: 3, 3
- Taurine and hypotaurine metabolism: 3, 5
- Glucosinolate biosynthesis: 3, 3
- Penicillin and cephalosporin biosynthesis: 3, 4
- Tropane, piperidine and pyridine alkaloid biosynthesis: 3, 4
- Styrene degradation: 3, 2
- Toluene degradation: 3, 2
- Riboflavin metabolism: 3, 1
- Synthesis and degradation of ketone bodies: 2, 4
- Tetracycline biosynthesis: 2, 2
- Novobiocin biosynthesis: 2, 4
- Isoquinoline alkaloid biosynthesis: 2, 3
- Caprolactam degradation: 2, 2
- Fluorobenzoate degradation: 2, 1
- Phosphonate and phosphinate metabolism: 2, 2
- D-Alanine metabolism: 2, 2
- Naphthalene degradation: 2, 2
- Limonene and pinene degradation: 2, 1
- Primary bile acid biosynthesis: 2, 1
- Glycosphingolipid biosynthesis - ganglio series: 2, 1
- Retinol metabolism: 2, 2
- Glycosaminoglycan degradation: 2, 1
- Biosynthesis of siderophore group nonribosomal peptides: 1, 1
- Biosynthesis of type II polyketide products: 1, 1
- Aflatoxin biosynthesis: 1, 1
- Benzoxazinoid biosynthesis: 1, 1
- Butirosin and neomycin biosynthesis: 1, 5
- Biosynthesis of vancomycin group antibiotics: 1, 2
- Arachidonic acid metabolism: 1, 1
- Zeatin biosynthesis: 1, 1
- N-Glycan biosynthesis: 1, 5
- Ethylbenzene degradation: 1, 1
- Biosynthesis of ansamycins: 1, 1
- Geraniol degradation: 1, 1
- Nitrotoluene degradation: 1, 1

Biomass reaction BIOMASS_REACTION: glycine + L-tyrosine zwitterion + L-aspartate(1-) + L-lysinium(1+) + L-threonine zwitterion + L-isoleucine zwitterion + L-leucine zwitterion + L-valine zwitterion + L-argininium(1+) + L-asparagine zwitterion + glutamate(1-) + L-glutamine zwitterion + L-proline + L-histidine zwitterion + L-alanine zwitterion + L-serine + L-cysteine zwitterion + L-methionine zwitterion + L-phenylalanine + L-tryptophan zwitterion + AMP + GMP(3-) + CMP + UMP(2-) + dAMP + dGMP(2-) + dCMP(2-) + dTMP + glycogen + ATP => ADP + phosphate + biomass